Glutathione metabolism in Clostridioides difficile
Subsystem of 1496.6008 (emmamglass/ProbioticsAndWomensHealth), a genome-scale metabolic model of Clostridioides difficile. It holds 8 reactions and 8 genes.
The model file names no subsystems; reactions are grouped by the subsystem or pathway that their identifiers have in BiGG, VMH, KEGG or MetaCyc, so a group may be only a fragment of its pathway.
Identifiers like cdf:CD630_08900 are KEGG genes, often of other species, which seem to stand in for this genome's matching genes.

1. S-adenosylmethioninamine:cadaverine 3-aminopropyltransferase (rxn12049_c), EC 2.5.1.16
   Cadaverine + S-Adenosylmethioninamine <-> Aminopropylcadaverine + H+ + 5-Methylthioadenosine  (cytosol)
   Genes: cdf:CD630_08900

2. (5-Glutamyl)-peptide:amino-acid 5-glutamyltransferase (rxn11997_c), EC 2.3.2.2
   R-S-Glutathione + H2O <-> R-S-Cysteinylglycine + L-Glutamate  (cytosol)
   Genes: cdf:CD630_15340

3. Glutathione Gamma-Glutamylaminopeptidase (rxn33431_c), EC 2.3.2.2, 3.4.19.13
   H2O + GSH <-> L-Glutamate + Cys-Gly  (cytosol)
   Genes: cdf:CD630_15340

4. L-cysteinylglycine dipeptidase (rxn32991_c), EC 3.4.11.1, 3.4.11.2, 3.4.11.23
   Cys-Gly + H2O <-> Glycine + L-Cysteine  (cytosol)
   Genes: ise:JBKA6_1364 or fla:SY85_08705 or cdf:CD630_07080 or cdf:CD630_13000

5. Cytosol Aminopeptidase (rxn31689_c), EC 3.4.11.1, 3.4.11.2, 3.4.11.23
   R-S-Cysteinylglycine + H2O <-> R-S-Alanine + Glycine  (cytosol)
   Genes: ise:JBKA6_1364 or fla:SY85_08705 or cdf:CD630_07080 or cdf:CD630_13000

6. Glutathione:L-Amino-Acid 5-Glutamyltransferase (rxn05952_c), EC 2.3.2.2
   L-Amino acid + GSH <-> (5-L-Glutamyl)-L-amino acid + Cys-Gly  (cytosol)
   Genes: cdf:CD630_15340

7. Glutathione Reductase (Nadph) (rxn32133_c), EC 1.6.4.2, 1.8.1.7
   Oxidized glutathione + NADPH + H+ <-> NADP + 2 GSH  (cytosol)
   Genes: llm:llmg_2331

8. GLUTATHIONE PEROXIDASE 6 (rxn33349_c), EC 1.11.1.9
   H2O2 + 2 GSH -> 2 H2O + Oxidized glutathione  (cytosol)
   Genes: hyh:D3Y59_01250

Genes: ise:JBKA6_1364, fla:SY85_08705, cdf:CD630_07080, cdf:CD630_13000, cdf:CD630_08900, llm:llmg_2331, cdf:CD630_15340, hyh:D3Y59_01250